One subsystem of Path2Models BMID000000141212, a genome-scale metabolic model of Listeria monocytogenes serotype 1/2a (strain 08-5923): 1 reaction and 1 gene.
The model assigns no subsystems; reactions are grouped by the KEGG pathway of their KEGG reaction, so a group may be only a fragment of its pathway. Arrows are two-way because the pipeline did not curate directions.

1. dTDPglucose 4,6-hydro-lyase, EC 4.2.1.46
   H2O + dTDP-4-dehydro-6-deoxy-alpha-D-glucose ⇌ dTDP-alpha-D-glucose  (intracellular)
   Genes: LM5923_1120

Subsystem: Biosynthesis of vancomycin group antibiotics